1512.95 (emmamglass/ProbioticsAndWomensHealth): Terpenoid backbone biosynthesis
Organism: [Clostridium] symbiosum
12 reactions and 14 genes.
The model file names no subsystems; reactions are grouped by the subsystem or pathway that their identifiers have in BiGG, VMH, KEGG or MetaCyc, so a group may be only a fragment of its pathway.
Gene identifiers with a prefix, such as cso:CLS_16820, appear to be sequence matches in KEGG and can belong to other species.

- CMP + 2-C-methyl-D-erythritol2-4-cyclodiphosphate => 2-phospho-4--cytidine5-diphospho-2-C-methyl-D-erythritol in the cytosol. 2-C-methyl-D-erythritol 2,4-cyclodiphosphate synthase (EC 4.6.1.12), encoded by cso:CLS_16820.
- 4--cytidine5-diphospho-2-C-methyl-D-erythritol + ATP <=> ADP + H+ + 2-phospho-4--cytidine5-diphospho-2-C-methyl-D-erythritol in the cytosol. Cdp-Me Kinase (EC 2.7.1.148), encoded by cso:CLS_35710.
- 2-C-methyl-D-erythritol4-phosphate + NADP <=> NADPH + H+ + 1-deoxy-D-xylulose5-phosphate in the cytosol. 1-Deoxy-D-xylulose-5-phosphate isomeroreductase (EC 1.1.1.267), encoded by cso:CLS_24370 or psim:KR76_10670.
- 2 H+ + 2-C-methyl-D-erythritol2-4-cyclodiphosphate + 2 Reducedferredoxin <=> H2O + 1-Hydroxy-2-methyl-2-butenyl 4-diphosphate + 2 Oxidizedferredoxin in the cytosol. (E)-4-hydroxy-3-methylbut-2-en-1-yl-diphosphate:oxidized ferredoxin (EC 1.17.7.1), encoded by cso:CLS_24390.
- 1-Hydroxy-2-methyl-2-butenyl 4-diphosphate + NADH + H+ => H2O + NAD + DMAPP in the cytosol. (E)-4-hydroxy-3-methylbut-2-en-1-yl diphosphate reductase (EC 1.17.1.2), encoded by sth:STH1670 or piv:NCTC13079_00754 or csh:Closa_0959.
- DMAPP + Isopentenyldiphosphate => PPi + H+ + Geranyldiphosphate in the cytosol. (2E,6E)-farnesyl diphosphate synthetase (EC 2.5.1.1), encoded by cso:CLS_13350.
- Geranyldiphosphate + Isopentenyldiphosphate => PPi + H+ + Farnesyldiphosphate in the cytosol. (2E,6E)-farnesyl diphosphate synthase (EC 2.5.1.10), encoded by cso:CLS_13350.
- 4 Isopentenyldiphosphate + Farnesyldiphosphate => all-trans-Heptaprenyl diphosphate + 4 PPi + 4 H+ in the cytosol. Heppp Synthase (EC 2.5.1.30), encoded by sth:STH903 or csh:Closa_2147.
- Isopentenyldiphosphate + Farnesyldiphosphate => Geranylgeranyl diphosphate + PPi + H+ in the cytosol. Trans,Trans-Farnesyl-Diphosphate:Isopentenyl-Diphosphate Farnesyltranstransferase (EC 2.5.1.29), encoded by cso:CLS_13350.
- Isopentenyldiphosphate <=> DMAPP in the cytosol. Isopentenylpyrophosphate Isomerase (EC 5.3.3.2), encoded by cgo:Corgl_0121.
- NADPH + H+ + 1-Hydroxy-2-methyl-2-butenyl 4-diphosphate => H2O + NADP + Isopentenyldiphosphate in the cytosol. (E)-4-hydroxy-3-methylbut-2-en-1-yl diphosphate reductase (EC 1.17.1.2), encoded by sth:STH1670 or piv:NCTC13079_00754 or csh:Closa_0959.
- trans,trans,cis-Geranylgeranyl diphosphate + 7 Isopentenyldiphosphate => 7 PPi + 7 H+ + Bactoprenyl diphosphate in the cytosol. Di-Trans,Poly-Cis-Decaprenyl-Diphosphate:Isopentenyl-Diphosphate (EC 2.5.1.31), encoded by csh:Closa_0920 or cso:CLS_24340.

Genes: sth:STH903, csh:Closa_2147, cso:CLS_16820, cso:CLS_13350, cso:CLS_35710, csh:Closa_0920, cso:CLS_24340, cgo:Corgl_0121, sth:STH1670, piv:NCTC13079_00754, csh:Closa_0959, cso:CLS_24370, psim:KR76_10670, cso:CLS_24390